One subsystem of Creole Potato Metabolic Model v1.3 - Criolla Colombia (oquinterol/GEMs-Phureja-Creole), a genome-scale metabolic model of an organism or community that the file does not name: 5 reactions and 5 genes.
The model file names no subsystems; reactions are grouped by the subsystem or pathway that their identifiers have in BiGG, VMH, KEGG or MetaCyc, so a group may be only a fragment of its pathway.

1. LL-2,6-Diaminoheptanedioate 2-epimerase, EC 5.1.1.7
   LL-2,6-Diaminopimelate ⇌ meso-2,6-Diaminopimelate  (d0)
   Genes: g139638.t1 or g139640.t1

2. meso-2,6-Diaminoheptanedioate carboxy-lyase, EC 4.1.1.20
   H+ + meso-2,6-Diaminopimelate ⇌ CO2 + L-Lysine  (d0)

3. LL-2,6-diaminoheptanedioate:2-oxoglutarate aminotransferase, EC 2.6.1.83
   2-Oxoglutarate + LL-2,6-Diaminopimelate ⇌ H2O + L-Glutamate + H+ + tetrahydrodipicolinate  (d0)
   Genes: g101397.t1 or ALD1 or ALD1 or g200538.t1

4. 2,3,4,5-Tetrahydrodipicolinate:NAD+ oxidoreductase, EC 1.3.1.26
   NAD + tetrahydrodipicolinate ⇌ NADH + H+ + Dihydrodipicolinate  (d0)

5. 2,3,4,5-Tetrahydrodipicolinate:NADP+ oxidoreductase, EC 1.3.1.26
   NADP + tetrahydrodipicolinate ⇌ NADPH + H+ + Dihydrodipicolinate  (d0)

Subsystem: Lysine biosynthesis